ME_matrix_GlcAer_WT (opencobra/cobratoolbox): Reactions with no subsystem (part 433 of 494)
Organism: an organism or community that the file does not name
61636 reactions.

- 10 GTP C10H12N5O14P3 + 20 H2O + tl_term_b2091_10_rib_cplx -> 10 EF-G.GDP + 10 EF-Tu.GDP + 10 RF1_mono_inact + 10 RF3_mono.GDP_inact + 10 Rrf_mono_inact + 10 b2091 [aa] + b2091_mRNA_2 + 10 GDP C10H12N5O11P2 + 30 H+ + 30 Phosphate + 10 proL_tRNA + 10 rib_70. tl_term_b2091_10_rib2, no gene assigned.
- b2091_mRNA_2 -> b2091_mRNA_1 + b2091_min_slack + b2091_max_slack. b2091_CONV2, no gene assigned.
- RF1_mono + RF3_mono.GDP + Rrf_mono + rib_70_elo2_b2091_1_cplx <-> tl_term_b2091_1_rib_cplx. tl_term_b2091_1_rib1, no gene assigned.
- GTP C10H12N5O14P3 + 2 H2O + tl_term_b2091_1_rib_cplx -> EF-G.GDP + EF-Tu.GDP + RF1_mono_inact + RF3_mono.GDP_inact + Rrf_mono_inact + b2091 [aa] + b2091_mRNA_2 + GDP C10H12N5O11P2 + 3 H+ + 3 Phosphate + proL_tRNA + rib_70. tl_term_b2091_1_rib2, no gene assigned.
- 20 RF1_mono + 20 RF3_mono.GDP + 20 Rrf_mono + rib_70_elo2_b2091_20_cplx <-> tl_term_b2091_20_rib_cplx. tl_term_b2091_20_rib1, no gene assigned.
- 20 GTP C10H12N5O14P3 + 40 H2O + tl_term_b2091_20_rib_cplx -> 20 EF-G.GDP + 20 EF-Tu.GDP + 20 RF1_mono_inact + 20 RF3_mono.GDP_inact + 20 Rrf_mono_inact + 20 b2091 [aa] + b2091_mRNA_2 + 20 GDP C10H12N5O11P2 + 60 H+ + 60 Phosphate + 20 proL_tRNA + 20 rib_70. tl_term_b2091_20_rib2, no gene assigned.
- 13 RF1_mono + 13 RF3_mono.GDP + 13 Rrf_mono + rib_70_elo2_b2092_13_cplx <-> tl_term_b2092_13_rib_cplx. tl_term_b2092_13_rib1, no gene assigned.
- 13 GTP C10H12N5O14P3 + 26 H2O + tl_term_b2092_13_rib_cplx -> 13 EF-G.GDP + 13 EF-Tu.GDP + 13 RF1_mono_inact + 13 RF3_mono.GDP_inact + 13 Rrf_mono_inact + 13 b2092 [aa] + b2092_mRNA_2 + 13 GDP C10H12N5O11P2 + 13 glu1_tRNA + 39 H+ + 39 Phosphate + 13 rib_70. tl_term_b2092_13_rib2, no gene assigned.
- b2092_mRNA_2 -> b2092_mRNA_1 + b2092_min_slack + b2092_max_slack. b2092_CONV2, no gene assigned.
- 13 RF2_mono + 13 RF3_mono.GDP + 13 Rrf_mono + rib_70_elo2_b2092_13_cplx <-> tl_term_b2092_13_rib_cplx2. tl_term_b2092_13_rib_RF2_1, no gene assigned.
- 13 GTP C10H12N5O14P3 + 26 H2O + tl_term_b2092_13_rib_cplx2 -> 13 EF-G.GDP + 13 EF-Tu.GDP + 13 RF2_mono_inact + 13 RF3_mono.GDP_inact + 13 Rrf_mono_inact + 13 b2092 [aa] + b2092_mRNA_2 + 13 GDP C10H12N5O11P2 + 13 glu1_tRNA + 39 H+ + 39 Phosphate + 13 rib_70. tl_term_b2092_13_rib_RF2_2, no gene assigned.
- RF1_mono + RF3_mono.GDP + Rrf_mono + rib_70_elo2_b2092_1_cplx <-> tl_term_b2092_1_rib_cplx. tl_term_b2092_1_rib1, no gene assigned.
- GTP C10H12N5O14P3 + 2 H2O + tl_term_b2092_1_rib_cplx -> EF-G.GDP + EF-Tu.GDP + RF1_mono_inact + RF3_mono.GDP_inact + Rrf_mono_inact + b2092 [aa] + b2092_mRNA_2 + GDP C10H12N5O11P2 + glu1_tRNA + 3 H+ + 3 Phosphate + rib_70. tl_term_b2092_1_rib2, no gene assigned.
- RF2_mono + RF3_mono.GDP + Rrf_mono + rib_70_elo2_b2092_1_cplx <-> tl_term_b2092_1_rib_cplx2. tl_term_b2092_1_rib_RF2_1, no gene assigned.
- GTP C10H12N5O14P3 + 2 H2O + tl_term_b2092_1_rib_cplx2 -> EF-G.GDP + EF-Tu.GDP + RF2_mono_inact + RF3_mono.GDP_inact + Rrf_mono_inact + b2092 [aa] + b2092_mRNA_2 + GDP C10H12N5O11P2 + glu1_tRNA + 3 H+ + 3 Phosphate + rib_70. tl_term_b2092_1_rib_RF2_2, no gene assigned.
- 26 RF1_mono + 26 RF3_mono.GDP + 26 Rrf_mono + rib_70_elo2_b2092_26_cplx <-> tl_term_b2092_26_rib_cplx. tl_term_b2092_26_rib1, no gene assigned.
- 26 GTP C10H12N5O14P3 + 52 H2O + tl_term_b2092_26_rib_cplx -> 26 EF-G.GDP + 26 EF-Tu.GDP + 26 RF1_mono_inact + 26 RF3_mono.GDP_inact + 26 Rrf_mono_inact + 26 b2092 [aa] + b2092_mRNA_2 + 26 GDP C10H12N5O11P2 + 26 glu1_tRNA + 78 H+ + 78 Phosphate + 26 rib_70. tl_term_b2092_26_rib2, no gene assigned.
- 26 RF2_mono + 26 RF3_mono.GDP + 26 Rrf_mono + rib_70_elo2_b2092_26_cplx <-> tl_term_b2092_26_rib_cplx2. tl_term_b2092_26_rib_RF2_1, no gene assigned.
- 26 GTP C10H12N5O14P3 + 52 H2O + tl_term_b2092_26_rib_cplx2 -> 26 EF-G.GDP + 26 EF-Tu.GDP + 26 RF2_mono_inact + 26 RF3_mono.GDP_inact + 26 Rrf_mono_inact + 26 b2092 [aa] + b2092_mRNA_2 + 26 GDP C10H12N5O11P2 + 26 glu1_tRNA + 78 H+ + 78 Phosphate + 26 rib_70. tl_term_b2092_26_rib_RF2_2, no gene assigned.
- RF1_mono + RF3_mono.GDP + Rrf_mono + rib_70_elo2_b2093_1_cplx <-> tl_term_b2093_1_rib_cplx. tl_term_b2093_1_rib1, no gene assigned.
- GTP C10H12N5O14P3 + 2 H2O + tl_term_b2093_1_rib_cplx -> EF-G.GDP + EF-Tu.GDP + RF1_mono_inact + RF3_mono.GDP_inact + Rrf_mono_inact + b2093 [aa] + b2093_mRNA_2 + GDP C10H12N5O11P2 + glyU_tRNA + 3 H+ + 3 Phosphate + rib_70. tl_term_b2093_1_rib2, no gene assigned.
- b2093_mRNA_2 -> b2093_mRNA_1 + b2093_min_slack + b2093_max_slack. b2093_CONV2, no gene assigned.
- 2 RF1_mono + 2 RF3_mono.GDP + 2 Rrf_mono + rib_70_elo2_b2093_2_cplx <-> tl_term_b2093_2_rib_cplx. tl_term_b2093_2_rib1, no gene assigned.
- 2 GTP C10H12N5O14P3 + 4 H2O + tl_term_b2093_2_rib_cplx -> 2 EF-G.GDP + 2 EF-Tu.GDP + 2 RF1_mono_inact + 2 RF3_mono.GDP_inact + 2 Rrf_mono_inact + 2 b2093 [aa] + b2093_mRNA_2 + 2 GDP C10H12N5O11P2 + 2 glyU_tRNA + 6 H+ + 6 Phosphate + 2 rib_70. tl_term_b2093_2_rib2, no gene assigned.
- 5 RF1_mono + 5 RF3_mono.GDP + 5 Rrf_mono + rib_70_elo2_b2093_5_cplx <-> tl_term_b2093_5_rib_cplx. tl_term_b2093_5_rib1, no gene assigned.
- 5 GTP C10H12N5O14P3 + 10 H2O + tl_term_b2093_5_rib_cplx -> 5 EF-G.GDP + 5 EF-Tu.GDP + 5 RF1_mono_inact + 5 RF3_mono.GDP_inact + 5 Rrf_mono_inact + 5 b2093 [aa] + b2093_mRNA_2 + 5 GDP C10H12N5O11P2 + 5 glyU_tRNA + 15 H+ + 15 Phosphate + 5 rib_70. tl_term_b2093_5_rib2, no gene assigned.
- RF1_mono + RF3_mono.GDP + Rrf_mono + rib_70_elo2_b2094_1_cplx <-> tl_term_b2094_1_rib_cplx. tl_term_b2094_1_rib1, no gene assigned.
- GTP C10H12N5O14P3 + 2 H2O + tl_term_b2094_1_rib_cplx -> EF-G.GDP + EF-Tu.GDP + RF1_mono_inact + RF3_mono.GDP_inact + Rrf_mono_inact + b2094 [aa] + b2094_mRNA_2 + GDP C10H12N5O11P2 + glu1_tRNA + 3 H+ + 3 Phosphate + rib_70. tl_term_b2094_1_rib2, no gene assigned.
- b2094_mRNA_2 -> b2094_mRNA_1 + b2094_min_slack + b2094_max_slack. b2094_CONV2, no gene assigned.
- RF2_mono + RF3_mono.GDP + Rrf_mono + rib_70_elo2_b2094_1_cplx <-> tl_term_b2094_1_rib_cplx2. tl_term_b2094_1_rib_RF2_1, no gene assigned.
- GTP C10H12N5O14P3 + 2 H2O + tl_term_b2094_1_rib_cplx2 -> EF-G.GDP + EF-Tu.GDP + RF2_mono_inact + RF3_mono.GDP_inact + Rrf_mono_inact + b2094 [aa] + b2094_mRNA_2 + GDP C10H12N5O11P2 + glu1_tRNA + 3 H+ + 3 Phosphate + rib_70. tl_term_b2094_1_rib_RF2_2, no gene assigned.
- 4 RF1_mono + 4 RF3_mono.GDP + 4 Rrf_mono + rib_70_elo2_b2094_4_cplx <-> tl_term_b2094_4_rib_cplx. tl_term_b2094_4_rib1, no gene assigned.
- 4 GTP C10H12N5O14P3 + 8 H2O + tl_term_b2094_4_rib_cplx -> 4 EF-G.GDP + 4 EF-Tu.GDP + 4 RF1_mono_inact + 4 RF3_mono.GDP_inact + 4 Rrf_mono_inact + 4 b2094 [aa] + b2094_mRNA_2 + 4 GDP C10H12N5O11P2 + 4 glu1_tRNA + 12 H+ + 12 Phosphate + 4 rib_70. tl_term_b2094_4_rib2, no gene assigned.
- 4 RF2_mono + 4 RF3_mono.GDP + 4 Rrf_mono + rib_70_elo2_b2094_4_cplx <-> tl_term_b2094_4_rib_cplx2. tl_term_b2094_4_rib_RF2_1, no gene assigned.
- 4 GTP C10H12N5O14P3 + 8 H2O + tl_term_b2094_4_rib_cplx2 -> 4 EF-G.GDP + 4 EF-Tu.GDP + 4 RF2_mono_inact + 4 RF3_mono.GDP_inact + 4 Rrf_mono_inact + 4 b2094 [aa] + b2094_mRNA_2 + 4 GDP C10H12N5O11P2 + 4 glu1_tRNA + 12 H+ + 12 Phosphate + 4 rib_70. tl_term_b2094_4_rib_RF2_2, no gene assigned.
- 8 RF1_mono + 8 RF3_mono.GDP + 8 Rrf_mono + rib_70_elo2_b2094_8_cplx <-> tl_term_b2094_8_rib_cplx. tl_term_b2094_8_rib1, no gene assigned.
- 8 GTP C10H12N5O14P3 + 16 H2O + tl_term_b2094_8_rib_cplx -> 8 EF-G.GDP + 8 EF-Tu.GDP + 8 RF1_mono_inact + 8 RF3_mono.GDP_inact + 8 Rrf_mono_inact + 8 b2094 [aa] + b2094_mRNA_2 + 8 GDP C10H12N5O11P2 + 8 glu1_tRNA + 24 H+ + 24 Phosphate + 8 rib_70. tl_term_b2094_8_rib2, no gene assigned.
- 8 RF2_mono + 8 RF3_mono.GDP + 8 Rrf_mono + rib_70_elo2_b2094_8_cplx <-> tl_term_b2094_8_rib_cplx2. tl_term_b2094_8_rib_RF2_1, no gene assigned.
- 8 GTP C10H12N5O14P3 + 16 H2O + tl_term_b2094_8_rib_cplx2 -> 8 EF-G.GDP + 8 EF-Tu.GDP + 8 RF2_mono_inact + 8 RF3_mono.GDP_inact + 8 Rrf_mono_inact + 8 b2094 [aa] + b2094_mRNA_2 + 8 GDP C10H12N5O11P2 + 8 glu1_tRNA + 24 H+ + 24 Phosphate + 8 rib_70. tl_term_b2094_8_rib_RF2_2, no gene assigned.
- 12 RF1_mono + 12 RF3_mono.GDP + 12 Rrf_mono + rib_70_elo2_b2095_12_cplx <-> tl_term_b2095_12_rib_cplx. tl_term_b2095_12_rib1, no gene assigned.
- 12 GTP C10H12N5O14P3 + 24 H2O + tl_term_b2095_12_rib_cplx -> 12 EF-G.GDP + 12 EF-Tu.GDP + 12 RF1_mono_inact + 12 RF3_mono.GDP_inact + 12 Rrf_mono_inact + 12 b2095 [aa] + b2095_mRNA_2 + 12 GDP C10H12N5O11P2 + 12 glu1_tRNA + 36 H+ + 36 Phosphate + 12 rib_70. tl_term_b2095_12_rib2, no gene assigned.
- b2095_mRNA_2 -> b2095_mRNA_1 + b2095_min_slack + b2095_max_slack. b2095_CONV2, no gene assigned.
- 12 RF2_mono + 12 RF3_mono.GDP + 12 Rrf_mono + rib_70_elo2_b2095_12_cplx <-> tl_term_b2095_12_rib_cplx2. tl_term_b2095_12_rib_RF2_1, no gene assigned.
- 12 GTP C10H12N5O14P3 + 24 H2O + tl_term_b2095_12_rib_cplx2 -> 12 EF-G.GDP + 12 EF-Tu.GDP + 12 RF2_mono_inact + 12 RF3_mono.GDP_inact + 12 Rrf_mono_inact + 12 b2095 [aa] + b2095_mRNA_2 + 12 GDP C10H12N5O11P2 + 12 glu1_tRNA + 36 H+ + 36 Phosphate + 12 rib_70. tl_term_b2095_12_rib_RF2_2, no gene assigned.
- RF1_mono + RF3_mono.GDP + Rrf_mono + rib_70_elo2_b2095_1_cplx <-> tl_term_b2095_1_rib_cplx. tl_term_b2095_1_rib1, no gene assigned.
- GTP C10H12N5O14P3 + 2 H2O + tl_term_b2095_1_rib_cplx -> EF-G.GDP + EF-Tu.GDP + RF1_mono_inact + RF3_mono.GDP_inact + Rrf_mono_inact + b2095 [aa] + b2095_mRNA_2 + GDP C10H12N5O11P2 + glu1_tRNA + 3 H+ + 3 Phosphate + rib_70. tl_term_b2095_1_rib2, no gene assigned.
- RF2_mono + RF3_mono.GDP + Rrf_mono + rib_70_elo2_b2095_1_cplx <-> tl_term_b2095_1_rib_cplx2. tl_term_b2095_1_rib_RF2_1, no gene assigned.
- GTP C10H12N5O14P3 + 2 H2O + tl_term_b2095_1_rib_cplx2 -> EF-G.GDP + EF-Tu.GDP + RF2_mono_inact + RF3_mono.GDP_inact + Rrf_mono_inact + b2095 [aa] + b2095_mRNA_2 + GDP C10H12N5O11P2 + glu1_tRNA + 3 H+ + 3 Phosphate + rib_70. tl_term_b2095_1_rib_RF2_2, no gene assigned.
- 24 RF1_mono + 24 RF3_mono.GDP + 24 Rrf_mono + rib_70_elo2_b2095_24_cplx <-> tl_term_b2095_24_rib_cplx. tl_term_b2095_24_rib1, no gene assigned.
- 24 GTP C10H12N5O14P3 + 48 H2O + tl_term_b2095_24_rib_cplx -> 24 EF-G.GDP + 24 EF-Tu.GDP + 24 RF1_mono_inact + 24 RF3_mono.GDP_inact + 24 Rrf_mono_inact + 24 b2095 [aa] + b2095_mRNA_2 + 24 GDP C10H12N5O11P2 + 24 glu1_tRNA + 72 H+ + 72 Phosphate + 24 rib_70. tl_term_b2095_24_rib2, no gene assigned.
- 24 RF2_mono + 24 RF3_mono.GDP + 24 Rrf_mono + rib_70_elo2_b2095_24_cplx <-> tl_term_b2095_24_rib_cplx2. tl_term_b2095_24_rib_RF2_1, no gene assigned.
- 24 GTP C10H12N5O14P3 + 48 H2O + tl_term_b2095_24_rib_cplx2 -> 24 EF-G.GDP + 24 EF-Tu.GDP + 24 RF2_mono_inact + 24 RF3_mono.GDP_inact + 24 Rrf_mono_inact + 24 b2095 [aa] + b2095_mRNA_2 + 24 GDP C10H12N5O11P2 + 24 glu1_tRNA + 72 H+ + 72 Phosphate + 24 rib_70. tl_term_b2095_24_rib_RF2_2, no gene assigned.
- 16 RF1_mono + 16 RF3_mono.GDP + 16 Rrf_mono + rib_70_elo2_b2096_16_cplx <-> tl_term_b2096_16_rib_cplx. tl_term_b2096_16_rib1, no gene assigned.
- 16 GTP C10H12N5O14P3 + 32 H2O + tl_term_b2096_16_rib_cplx -> 16 EF-G.GDP + 16 EF-Tu.GDP + 16 RF1_mono_inact + 16 RF3_mono.GDP_inact + 16 Rrf_mono_inact + 16 ala1_tRNA + 16 b2096 [aa] + b2096_mRNA_2 + 16 GDP C10H12N5O11P2 + 48 H+ + 48 Phosphate + 16 rib_70. tl_term_b2096_16_rib2, no gene assigned.
- b2096_mRNA_2 -> b2096_mRNA_1 + b2096_min_slack + b2096_max_slack. b2096_CONV2, no gene assigned.
- 16 RF2_mono + 16 RF3_mono.GDP + 16 Rrf_mono + rib_70_elo2_b2096_16_cplx <-> tl_term_b2096_16_rib_cplx2. tl_term_b2096_16_rib_RF2_1, no gene assigned.
- 16 GTP C10H12N5O14P3 + 32 H2O + tl_term_b2096_16_rib_cplx2 -> 16 EF-G.GDP + 16 EF-Tu.GDP + 16 RF2_mono_inact + 16 RF3_mono.GDP_inact + 16 Rrf_mono_inact + 16 ala1_tRNA + 16 b2096 [aa] + b2096_mRNA_2 + 16 GDP C10H12N5O11P2 + 48 H+ + 48 Phosphate + 16 rib_70. tl_term_b2096_16_rib_RF2_2, no gene assigned.
- RF1_mono + RF3_mono.GDP + Rrf_mono + rib_70_elo2_b2096_1_cplx <-> tl_term_b2096_1_rib_cplx. tl_term_b2096_1_rib1, no gene assigned.
- GTP C10H12N5O14P3 + 2 H2O + tl_term_b2096_1_rib_cplx -> EF-G.GDP + EF-Tu.GDP + RF1_mono_inact + RF3_mono.GDP_inact + Rrf_mono_inact + ala1_tRNA + b2096 [aa] + b2096_mRNA_2 + GDP C10H12N5O11P2 + 3 H+ + 3 Phosphate + rib_70. tl_term_b2096_1_rib2, no gene assigned.
- RF2_mono + RF3_mono.GDP + Rrf_mono + rib_70_elo2_b2096_1_cplx <-> tl_term_b2096_1_rib_cplx2. tl_term_b2096_1_rib_RF2_1, no gene assigned.
- GTP C10H12N5O14P3 + 2 H2O + tl_term_b2096_1_rib_cplx2 -> EF-G.GDP + EF-Tu.GDP + RF2_mono_inact + RF3_mono.GDP_inact + Rrf_mono_inact + ala1_tRNA + b2096 [aa] + b2096_mRNA_2 + GDP C10H12N5O11P2 + 3 H+ + 3 Phosphate + rib_70. tl_term_b2096_1_rib_RF2_2, no gene assigned.
- 8 RF1_mono + 8 RF3_mono.GDP + 8 Rrf_mono + rib_70_elo2_b2096_8_cplx <-> tl_term_b2096_8_rib_cplx. tl_term_b2096_8_rib1, no gene assigned.
- 8 GTP C10H12N5O14P3 + 16 H2O + tl_term_b2096_8_rib_cplx -> 8 EF-G.GDP + 8 EF-Tu.GDP + 8 RF1_mono_inact + 8 RF3_mono.GDP_inact + 8 Rrf_mono_inact + 8 ala1_tRNA + 8 b2096 [aa] + b2096_mRNA_2 + 8 GDP C10H12N5O11P2 + 24 H+ + 24 Phosphate + 8 rib_70. tl_term_b2096_8_rib2, no gene assigned.
- 8 RF2_mono + 8 RF3_mono.GDP + 8 Rrf_mono + rib_70_elo2_b2096_8_cplx <-> tl_term_b2096_8_rib_cplx2. tl_term_b2096_8_rib_RF2_1, no gene assigned.
- 8 GTP C10H12N5O14P3 + 16 H2O + tl_term_b2096_8_rib_cplx2 -> 8 EF-G.GDP + 8 EF-Tu.GDP + 8 RF2_mono_inact + 8 RF3_mono.GDP_inact + 8 Rrf_mono_inact + 8 ala1_tRNA + 8 b2096 [aa] + b2096_mRNA_2 + 8 GDP C10H12N5O11P2 + 24 H+ + 24 Phosphate + 8 rib_70. tl_term_b2096_8_rib_RF2_2, no gene assigned.
- 10 RF1_mono + 10 RF3_mono.GDP + 10 Rrf_mono + rib_70_elo2_b2097_10_cplx <-> tl_term_b2097_10_rib_cplx. tl_term_b2097_10_rib1, no gene assigned.
- 10 GTP C10H12N5O14P3 + 20 H2O + tl_term_b2097_10_rib_cplx -> 10 EF-G.GDP + 10 EF-Tu.GDP + 10 RF1_mono_inact + 10 RF3_mono.GDP_inact + 10 Rrf_mono_inact + 10 ala2_tRNA + 10 b2097 [aa] + b2097_mRNA_2 + 10 GDP C10H12N5O11P2 + 30 H+ + 30 Phosphate + 10 rib_70. tl_term_b2097_10_rib2, no gene assigned.
- b2097_mRNA_2 -> b2097_mRNA_1 + b2097_min_slack + b2097_max_slack. b2097_CONV2, no gene assigned.
- RF1_mono + RF3_mono.GDP + Rrf_mono + rib_70_elo2_b2097_1_cplx <-> tl_term_b2097_1_rib_cplx. tl_term_b2097_1_rib1, no gene assigned.
- GTP C10H12N5O14P3 + 2 H2O + tl_term_b2097_1_rib_cplx -> EF-G.GDP + EF-Tu.GDP + RF1_mono_inact + RF3_mono.GDP_inact + Rrf_mono_inact + ala2_tRNA + b2097 [aa] + b2097_mRNA_2 + GDP C10H12N5O11P2 + 3 H+ + 3 Phosphate + rib_70. tl_term_b2097_1_rib2, no gene assigned.
- 20 RF1_mono + 20 RF3_mono.GDP + 20 Rrf_mono + rib_70_elo2_b2097_20_cplx <-> tl_term_b2097_20_rib_cplx. tl_term_b2097_20_rib1, no gene assigned.
- 20 GTP C10H12N5O14P3 + 40 H2O + tl_term_b2097_20_rib_cplx -> 20 EF-G.GDP + 20 EF-Tu.GDP + 20 RF1_mono_inact + 20 RF3_mono.GDP_inact + 20 Rrf_mono_inact + 20 ala2_tRNA + 20 b2097 [aa] + b2097_mRNA_2 + 20 GDP C10H12N5O11P2 + 60 H+ + 60 Phosphate + 20 rib_70. tl_term_b2097_20_rib2, no gene assigned.
- 15 RF1_mono + 15 RF3_mono.GDP + 15 Rrf_mono + rib_70_elo2_b2103_15_cplx <-> tl_term_b2103_15_rib_cplx. tl_term_b2103_15_rib1, no gene assigned.
- 15 GTP C10H12N5O14P3 + 30 H2O + tl_term_b2103_15_rib_cplx -> 15 EF-G.GDP + 15 EF-Tu.GDP + 15 RF1_mono_inact + 15 RF3_mono.GDP_inact + 15 Rrf_mono_inact + 15 b2103 [aa] + b2103_mRNA_2 + 15 GDP C10H12N5O11P2 + 45 H+ + 45 Phosphate + 15 rib_70 + 15 trpT_tRNA. tl_term_b2103_15_rib2, no gene assigned.
- b2103_mRNA_2 -> b2103_mRNA_1 + b2103_min_slack + b2103_max_slack. b2103_CONV2, no gene assigned.
- RF1_mono + RF3_mono.GDP + Rrf_mono + rib_70_elo2_b2103_1_cplx <-> tl_term_b2103_1_rib_cplx. tl_term_b2103_1_rib1, no gene assigned.
- GTP C10H12N5O14P3 + 2 H2O + tl_term_b2103_1_rib_cplx -> EF-G.GDP + EF-Tu.GDP + RF1_mono_inact + RF3_mono.GDP_inact + Rrf_mono_inact + b2103 [aa] + b2103_mRNA_2 + GDP C10H12N5O11P2 + 3 H+ + 3 Phosphate + rib_70 + trpT_tRNA. tl_term_b2103_1_rib2, no gene assigned.
- 7 RF1_mono + 7 RF3_mono.GDP + 7 Rrf_mono + rib_70_elo2_b2103_7_cplx <-> tl_term_b2103_7_rib_cplx. tl_term_b2103_7_rib1, no gene assigned.
- 7 GTP C10H12N5O14P3 + 14 H2O + tl_term_b2103_7_rib_cplx -> 7 EF-G.GDP + 7 EF-Tu.GDP + 7 RF1_mono_inact + 7 RF3_mono.GDP_inact + 7 Rrf_mono_inact + 7 b2103 [aa] + b2103_mRNA_2 + 7 GDP C10H12N5O11P2 + 21 H+ + 21 Phosphate + 7 rib_70 + 7 trpT_tRNA. tl_term_b2103_7_rib2, no gene assigned.
- 15 RF1_mono + 15 RF3_mono.GDP + 15 Rrf_mono + rib_70_elo2_b2104_15_cplx <-> tl_term_b2104_15_rib_cplx. tl_term_b2104_15_rib1, no gene assigned.
- 15 GTP C10H12N5O14P3 + 30 H2O + tl_term_b2104_15_rib_cplx -> 15 EF-G.GDP + 15 EF-Tu.GDP + 15 RF1_mono_inact + 15 RF3_mono.GDP_inact + 15 Rrf_mono_inact + 15 ala1_tRNA + 15 b2104 [aa] + b2104_mRNA_2 + 15 GDP C10H12N5O11P2 + 45 H+ + 45 Phosphate + 15 rib_70. tl_term_b2104_15_rib2, no gene assigned.
- b2104_mRNA_2 -> b2104_mRNA_1 + b2104_min_slack + b2104_max_slack. b2104_CONV2, no gene assigned.
- RF1_mono + RF3_mono.GDP + Rrf_mono + rib_70_elo2_b2104_1_cplx <-> tl_term_b2104_1_rib_cplx. tl_term_b2104_1_rib1, no gene assigned.
- GTP C10H12N5O14P3 + 2 H2O + tl_term_b2104_1_rib_cplx -> EF-G.GDP + EF-Tu.GDP + RF1_mono_inact + RF3_mono.GDP_inact + Rrf_mono_inact + ala1_tRNA + b2104 [aa] + b2104_mRNA_2 + GDP C10H12N5O11P2 + 3 H+ + 3 Phosphate + rib_70. tl_term_b2104_1_rib2, no gene assigned.
- 7 RF1_mono + 7 RF3_mono.GDP + 7 Rrf_mono + rib_70_elo2_b2104_7_cplx <-> tl_term_b2104_7_rib_cplx. tl_term_b2104_7_rib1, no gene assigned.
- 7 GTP C10H12N5O14P3 + 14 H2O + tl_term_b2104_7_rib_cplx -> 7 EF-G.GDP + 7 EF-Tu.GDP + 7 RF1_mono_inact + 7 RF3_mono.GDP_inact + 7 Rrf_mono_inact + 7 ala1_tRNA + 7 b2104 [aa] + b2104_mRNA_2 + 7 GDP C10H12N5O11P2 + 21 H+ + 21 Phosphate + 7 rib_70. tl_term_b2104_7_rib2, no gene assigned.
- 19 RF1_mono + 19 RF3_mono.GDP + 19 Rrf_mono + rib_70_elo2_b2114_19_cplx <-> tl_term_b2114_19_rib_cplx. tl_term_b2114_19_rib1, no gene assigned.
- 19 GTP C10H12N5O14P3 + 38 H2O + tl_term_b2114_19_rib_cplx -> 19 EF-G.GDP + 19 EF-Tu.GDP + 19 RF1_mono_inact + 19 RF3_mono.GDP_inact + 19 Rrf_mono_inact + 19 b2114 [aa] + b2114_mRNA_2 + 19 GDP C10H12N5O11P2 + 57 H+ + 19 lys1_tRNA + 57 Phosphate + 19 rib_70. tl_term_b2114_19_rib2, no gene assigned.
- b2114_mRNA_2 -> b2114_mRNA_1 + b2114_min_slack + b2114_max_slack. b2114_CONV2, no gene assigned.
- 19 RF2_mono + 19 RF3_mono.GDP + 19 Rrf_mono + rib_70_elo2_b2114_19_cplx <-> tl_term_b2114_19_rib_cplx2. tl_term_b2114_19_rib_RF2_1, no gene assigned.
- 19 GTP C10H12N5O14P3 + 38 H2O + tl_term_b2114_19_rib_cplx2 -> 19 EF-G.GDP + 19 EF-Tu.GDP + 19 RF2_mono_inact + 19 RF3_mono.GDP_inact + 19 Rrf_mono_inact + 19 b2114 [aa] + b2114_mRNA_2 + 19 GDP C10H12N5O11P2 + 57 H+ + 19 lys1_tRNA + 57 Phosphate + 19 rib_70. tl_term_b2114_19_rib_RF2_2, no gene assigned.
- RF1_mono + RF3_mono.GDP + Rrf_mono + rib_70_elo2_b2114_1_cplx <-> tl_term_b2114_1_rib_cplx. tl_term_b2114_1_rib1, no gene assigned.
- GTP C10H12N5O14P3 + 2 H2O + tl_term_b2114_1_rib_cplx -> EF-G.GDP + EF-Tu.GDP + RF1_mono_inact + RF3_mono.GDP_inact + Rrf_mono_inact + b2114 [aa] + b2114_mRNA_2 + GDP C10H12N5O11P2 + 3 H+ + lys1_tRNA + 3 Phosphate + rib_70. tl_term_b2114_1_rib2, no gene assigned.
- RF2_mono + RF3_mono.GDP + Rrf_mono + rib_70_elo2_b2114_1_cplx <-> tl_term_b2114_1_rib_cplx2. tl_term_b2114_1_rib_RF2_1, no gene assigned.
- GTP C10H12N5O14P3 + 2 H2O + tl_term_b2114_1_rib_cplx2 -> EF-G.GDP + EF-Tu.GDP + RF2_mono_inact + RF3_mono.GDP_inact + Rrf_mono_inact + b2114 [aa] + b2114_mRNA_2 + GDP C10H12N5O11P2 + 3 H+ + lys1_tRNA + 3 Phosphate + rib_70. tl_term_b2114_1_rib_RF2_2, no gene assigned.
- 39 RF1_mono + 39 RF3_mono.GDP + 39 Rrf_mono + rib_70_elo2_b2114_39_cplx <-> tl_term_b2114_39_rib_cplx. tl_term_b2114_39_rib1, no gene assigned.
- 39 GTP C10H12N5O14P3 + 78 H2O + tl_term_b2114_39_rib_cplx -> 39 EF-G.GDP + 39 EF-Tu.GDP + 39 RF1_mono_inact + 39 RF3_mono.GDP_inact + 39 Rrf_mono_inact + 39 b2114 [aa] + b2114_mRNA_2 + 39 GDP C10H12N5O11P2 + 117 H+ + 39 lys1_tRNA + 117 Phosphate + 39 rib_70. tl_term_b2114_39_rib2, no gene assigned.
- 39 RF2_mono + 39 RF3_mono.GDP + 39 Rrf_mono + rib_70_elo2_b2114_39_cplx <-> tl_term_b2114_39_rib_cplx2. tl_term_b2114_39_rib_RF2_1, no gene assigned.
- 39 GTP C10H12N5O14P3 + 78 H2O + tl_term_b2114_39_rib_cplx2 -> 39 EF-G.GDP + 39 EF-Tu.GDP + 39 RF2_mono_inact + 39 RF3_mono.GDP_inact + 39 Rrf_mono_inact + 39 b2114 [aa] + b2114_mRNA_2 + 39 GDP C10H12N5O11P2 + 117 H+ + 39 lys1_tRNA + 117 Phosphate + 39 rib_70. tl_term_b2114_39_rib_RF2_2, no gene assigned.
- 14 RF1_mono + 14 RF3_mono.GDP + 14 Rrf_mono + rib_70_elo2_b2128_14_cplx <-> tl_term_b2128_14_rib_cplx. tl_term_b2128_14_rib1, no gene assigned.
- 14 GTP C10H12N5O14P3 + 28 H2O + tl_term_b2128_14_rib_cplx -> 14 EF-G.GDP + 14 EF-Tu.GDP + 14 RF1_mono_inact + 14 RF3_mono.GDP_inact + 14 Rrf_mono_inact + 14 b2128 [aa] + b2128_mRNA_2 + 14 GDP C10H12N5O11P2 + 42 H+ + 14 lys1_tRNA + 42 Phosphate + 14 rib_70. tl_term_b2128_14_rib2, no gene assigned.
- b2128_mRNA_2 -> b2128_mRNA_1 + b2128_min_slack + b2128_max_slack. b2128_CONV2, no gene assigned.
- 14 RF2_mono + 14 RF3_mono.GDP + 14 Rrf_mono + rib_70_elo2_b2128_14_cplx <-> tl_term_b2128_14_rib_cplx2. tl_term_b2128_14_rib_RF2_1, no gene assigned.
- 14 GTP C10H12N5O14P3 + 28 H2O + tl_term_b2128_14_rib_cplx2 -> 14 EF-G.GDP + 14 EF-Tu.GDP + 14 RF2_mono_inact + 14 RF3_mono.GDP_inact + 14 Rrf_mono_inact + 14 b2128 [aa] + b2128_mRNA_2 + 14 GDP C10H12N5O11P2 + 42 H+ + 14 lys1_tRNA + 42 Phosphate + 14 rib_70. tl_term_b2128_14_rib_RF2_2, no gene assigned.
- RF1_mono + RF3_mono.GDP + Rrf_mono + rib_70_elo2_b2128_1_cplx <-> tl_term_b2128_1_rib_cplx. tl_term_b2128_1_rib1, no gene assigned.
- GTP C10H12N5O14P3 + 2 H2O + tl_term_b2128_1_rib_cplx -> EF-G.GDP + EF-Tu.GDP + RF1_mono_inact + RF3_mono.GDP_inact + Rrf_mono_inact + b2128 [aa] + b2128_mRNA_2 + GDP C10H12N5O11P2 + 3 H+ + lys1_tRNA + 3 Phosphate + rib_70. tl_term_b2128_1_rib2, no gene assigned.
- RF2_mono + RF3_mono.GDP + Rrf_mono + rib_70_elo2_b2128_1_cplx <-> tl_term_b2128_1_rib_cplx2. tl_term_b2128_1_rib_RF2_1, no gene assigned.
- GTP C10H12N5O14P3 + 2 H2O + tl_term_b2128_1_rib_cplx2 -> EF-G.GDP + EF-Tu.GDP + RF2_mono_inact + RF3_mono.GDP_inact + Rrf_mono_inact + b2128 [aa] + b2128_mRNA_2 + GDP C10H12N5O11P2 + 3 H+ + lys1_tRNA + 3 Phosphate + rib_70. tl_term_b2128_1_rib_RF2_2, no gene assigned.
- 7 RF1_mono + 7 RF3_mono.GDP + 7 Rrf_mono + rib_70_elo2_b2128_7_cplx <-> tl_term_b2128_7_rib_cplx. tl_term_b2128_7_rib1, no gene assigned.
- 7 GTP C10H12N5O14P3 + 14 H2O + tl_term_b2128_7_rib_cplx -> 7 EF-G.GDP + 7 EF-Tu.GDP + 7 RF1_mono_inact + 7 RF3_mono.GDP_inact + 7 Rrf_mono_inact + 7 b2128 [aa] + b2128_mRNA_2 + 7 GDP C10H12N5O11P2 + 21 H+ + 7 lys1_tRNA + 21 Phosphate + 7 rib_70. tl_term_b2128_7_rib2, no gene assigned.
- 7 RF2_mono + 7 RF3_mono.GDP + 7 Rrf_mono + rib_70_elo2_b2128_7_cplx <-> tl_term_b2128_7_rib_cplx2. tl_term_b2128_7_rib_RF2_1, no gene assigned.
- 7 GTP C10H12N5O14P3 + 14 H2O + tl_term_b2128_7_rib_cplx2 -> 7 EF-G.GDP + 7 EF-Tu.GDP + 7 RF2_mono_inact + 7 RF3_mono.GDP_inact + 7 Rrf_mono_inact + 7 b2128 [aa] + b2128_mRNA_2 + 7 GDP C10H12N5O11P2 + 21 H+ + 7 lys1_tRNA + 21 Phosphate + 7 rib_70. tl_term_b2128_7_rib_RF2_2, no gene assigned.
- 18 RF1_mono + 18 RF3_mono.GDP + 18 Rrf_mono + rib_70_elo2_b2129_18_cplx <-> tl_term_b2129_18_rib_cplx. tl_term_b2129_18_rib1, no gene assigned.
- 18 GTP C10H12N5O14P3 + 36 H2O + tl_term_b2129_18_rib_cplx -> 18 EF-G.GDP + 18 EF-Tu.GDP + 18 RF1_mono_inact + 18 RF3_mono.GDP_inact + 18 Rrf_mono_inact + 18 ala1_tRNA + 18 b2129 [aa] + b2129_mRNA_2 + 18 GDP C10H12N5O11P2 + 54 H+ + 54 Phosphate + 18 rib_70. tl_term_b2129_18_rib2, no gene assigned.
- b2129_mRNA_2 -> b2129_mRNA_1 + b2129_min_slack + b2129_max_slack. b2129_CONV2, no gene assigned.
- 18 RF2_mono + 18 RF3_mono.GDP + 18 Rrf_mono + rib_70_elo2_b2129_18_cplx <-> tl_term_b2129_18_rib_cplx2. tl_term_b2129_18_rib_RF2_1, no gene assigned.
- 18 GTP C10H12N5O14P3 + 36 H2O + tl_term_b2129_18_rib_cplx2 -> 18 EF-G.GDP + 18 EF-Tu.GDP + 18 RF2_mono_inact + 18 RF3_mono.GDP_inact + 18 Rrf_mono_inact + 18 ala1_tRNA + 18 b2129 [aa] + b2129_mRNA_2 + 18 GDP C10H12N5O11P2 + 54 H+ + 54 Phosphate + 18 rib_70. tl_term_b2129_18_rib_RF2_2, no gene assigned.
- RF1_mono + RF3_mono.GDP + Rrf_mono + rib_70_elo2_b2129_1_cplx <-> tl_term_b2129_1_rib_cplx. tl_term_b2129_1_rib1, no gene assigned.
- GTP C10H12N5O14P3 + 2 H2O + tl_term_b2129_1_rib_cplx -> EF-G.GDP + EF-Tu.GDP + RF1_mono_inact + RF3_mono.GDP_inact + Rrf_mono_inact + ala1_tRNA + b2129 [aa] + b2129_mRNA_2 + GDP C10H12N5O11P2 + 3 H+ + 3 Phosphate + rib_70. tl_term_b2129_1_rib2, no gene assigned.
- RF2_mono + RF3_mono.GDP + Rrf_mono + rib_70_elo2_b2129_1_cplx <-> tl_term_b2129_1_rib_cplx2. tl_term_b2129_1_rib_RF2_1, no gene assigned.
- GTP C10H12N5O14P3 + 2 H2O + tl_term_b2129_1_rib_cplx2 -> EF-G.GDP + EF-Tu.GDP + RF2_mono_inact + RF3_mono.GDP_inact + Rrf_mono_inact + ala1_tRNA + b2129 [aa] + b2129_mRNA_2 + GDP C10H12N5O11P2 + 3 H+ + 3 Phosphate + rib_70. tl_term_b2129_1_rib_RF2_2, no gene assigned.
- 9 RF1_mono + 9 RF3_mono.GDP + 9 Rrf_mono + rib_70_elo2_b2129_9_cplx <-> tl_term_b2129_9_rib_cplx. tl_term_b2129_9_rib1, no gene assigned.
- 9 GTP C10H12N5O14P3 + 18 H2O + tl_term_b2129_9_rib_cplx -> 9 EF-G.GDP + 9 EF-Tu.GDP + 9 RF1_mono_inact + 9 RF3_mono.GDP_inact + 9 Rrf_mono_inact + 9 ala1_tRNA + 9 b2129 [aa] + b2129_mRNA_2 + 9 GDP C10H12N5O11P2 + 27 H+ + 27 Phosphate + 9 rib_70. tl_term_b2129_9_rib2, no gene assigned.
- 9 RF2_mono + 9 RF3_mono.GDP + 9 Rrf_mono + rib_70_elo2_b2129_9_cplx <-> tl_term_b2129_9_rib_cplx2. tl_term_b2129_9_rib_RF2_1, no gene assigned.
- 9 GTP C10H12N5O14P3 + 18 H2O + tl_term_b2129_9_rib_cplx2 -> 9 EF-G.GDP + 9 EF-Tu.GDP + 9 RF2_mono_inact + 9 RF3_mono.GDP_inact + 9 Rrf_mono_inact + 9 ala1_tRNA + 9 b2129 [aa] + b2129_mRNA_2 + 9 GDP C10H12N5O11P2 + 27 H+ + 27 Phosphate + 9 rib_70. tl_term_b2129_9_rib_RF2_2, no gene assigned.
- 11 RF1_mono + 11 RF3_mono.GDP + 11 Rrf_mono + rib_70_elo2_b2130_11_cplx <-> tl_term_b2130_11_rib_cplx. tl_term_b2130_11_rib1, no gene assigned.
- 11 GTP C10H12N5O14P3 + 22 H2O + tl_term_b2130_11_rib_cplx -> 11 EF-G.GDP + 11 EF-Tu.GDP + 11 RF1_mono_inact + 11 RF3_mono.GDP_inact + 11 Rrf_mono_inact + 11 asp1_tRNA + 11 b2130 [aa] + b2130_mRNA_2 + 11 GDP C10H12N5O11P2 + 33 H+ + 33 Phosphate + 11 rib_70. tl_term_b2130_11_rib2, no gene assigned.
- b2130_mRNA_2 -> b2130_mRNA_1 + b2130_min_slack + b2130_max_slack. b2130_CONV2, no gene assigned.
- RF1_mono + RF3_mono.GDP + Rrf_mono + rib_70_elo2_b2130_1_cplx <-> tl_term_b2130_1_rib_cplx. tl_term_b2130_1_rib1, no gene assigned.
- GTP C10H12N5O14P3 + 2 H2O + tl_term_b2130_1_rib_cplx -> EF-G.GDP + EF-Tu.GDP + RF1_mono_inact + RF3_mono.GDP_inact + Rrf_mono_inact + asp1_tRNA + b2130 [aa] + b2130_mRNA_2 + GDP C10H12N5O11P2 + 3 H+ + 3 Phosphate + rib_70. tl_term_b2130_1_rib2, no gene assigned.
- 22 RF1_mono + 22 RF3_mono.GDP + 22 Rrf_mono + rib_70_elo2_b2130_22_cplx <-> tl_term_b2130_22_rib_cplx. tl_term_b2130_22_rib1, no gene assigned.
- 22 GTP C10H12N5O14P3 + 44 H2O + tl_term_b2130_22_rib_cplx -> 22 EF-G.GDP + 22 EF-Tu.GDP + 22 RF1_mono_inact + 22 RF3_mono.GDP_inact + 22 Rrf_mono_inact + 22 asp1_tRNA + 22 b2130 [aa] + b2130_mRNA_2 + 22 GDP C10H12N5O11P2 + 66 H+ + 66 Phosphate + 22 rib_70. tl_term_b2130_22_rib2, no gene assigned.
- 17 RF1_mono + 17 RF3_mono.GDP + 17 Rrf_mono + rib_70_elo2_b2131_17_cplx <-> tl_term_b2131_17_rib_cplx. tl_term_b2131_17_rib1, no gene assigned.
- 17 GTP C10H12N5O14P3 + 34 H2O + tl_term_b2131_17_rib_cplx -> 17 EF-G.GDP + 17 EF-Tu.GDP + 17 RF1_mono_inact + 17 RF3_mono.GDP_inact + 17 Rrf_mono_inact + 17 b2131 [aa] + b2131_mRNA_2 + 17 GDP C10H12N5O11P2 + 51 H+ + 17 lys1_tRNA + 51 Phosphate + 17 rib_70. tl_term_b2131_17_rib2, no gene assigned.
- b2131_mRNA_2 -> b2131_mRNA_1 + b2131_min_slack + b2131_max_slack. b2131_CONV2, no gene assigned.
- 17 RF2_mono + 17 RF3_mono.GDP + 17 Rrf_mono + rib_70_elo2_b2131_17_cplx <-> tl_term_b2131_17_rib_cplx2. tl_term_b2131_17_rib_RF2_1, no gene assigned.
- 17 GTP C10H12N5O14P3 + 34 H2O + tl_term_b2131_17_rib_cplx2 -> 17 EF-G.GDP + 17 EF-Tu.GDP + 17 RF2_mono_inact + 17 RF3_mono.GDP_inact + 17 Rrf_mono_inact + 17 b2131 [aa] + b2131_mRNA_2 + 17 GDP C10H12N5O11P2 + 51 H+ + 17 lys1_tRNA + 51 Phosphate + 17 rib_70. tl_term_b2131_17_rib_RF2_2, no gene assigned.
- RF1_mono + RF3_mono.GDP + Rrf_mono + rib_70_elo2_b2131_1_cplx <-> tl_term_b2131_1_rib_cplx. tl_term_b2131_1_rib1, no gene assigned.
- GTP C10H12N5O14P3 + 2 H2O + tl_term_b2131_1_rib_cplx -> EF-G.GDP + EF-Tu.GDP + RF1_mono_inact + RF3_mono.GDP_inact + Rrf_mono_inact + b2131 [aa] + b2131_mRNA_2 + GDP C10H12N5O11P2 + 3 H+ + lys1_tRNA + 3 Phosphate + rib_70. tl_term_b2131_1_rib2, no gene assigned.
- RF2_mono + RF3_mono.GDP + Rrf_mono + rib_70_elo2_b2131_1_cplx <-> tl_term_b2131_1_rib_cplx2. tl_term_b2131_1_rib_RF2_1, no gene assigned.
- GTP C10H12N5O14P3 + 2 H2O + tl_term_b2131_1_rib_cplx2 -> EF-G.GDP + EF-Tu.GDP + RF2_mono_inact + RF3_mono.GDP_inact + Rrf_mono_inact + b2131 [aa] + b2131_mRNA_2 + GDP C10H12N5O11P2 + 3 H+ + lys1_tRNA + 3 Phosphate + rib_70. tl_term_b2131_1_rib_RF2_2, no gene assigned.
- 8 RF1_mono + 8 RF3_mono.GDP + 8 Rrf_mono + rib_70_elo2_b2131_8_cplx <-> tl_term_b2131_8_rib_cplx. tl_term_b2131_8_rib1, no gene assigned.
- 8 GTP C10H12N5O14P3 + 16 H2O + tl_term_b2131_8_rib_cplx -> 8 EF-G.GDP + 8 EF-Tu.GDP + 8 RF1_mono_inact + 8 RF3_mono.GDP_inact + 8 Rrf_mono_inact + 8 b2131 [aa] + b2131_mRNA_2 + 8 GDP C10H12N5O11P2 + 24 H+ + 8 lys1_tRNA + 24 Phosphate + 8 rib_70. tl_term_b2131_8_rib2, no gene assigned.
- 8 RF2_mono + 8 RF3_mono.GDP + 8 Rrf_mono + rib_70_elo2_b2131_8_cplx <-> tl_term_b2131_8_rib_cplx2. tl_term_b2131_8_rib_RF2_1, no gene assigned.
- 8 GTP C10H12N5O14P3 + 16 H2O + tl_term_b2131_8_rib_cplx2 -> 8 EF-G.GDP + 8 EF-Tu.GDP + 8 RF2_mono_inact + 8 RF3_mono.GDP_inact + 8 Rrf_mono_inact + 8 b2131 [aa] + b2131_mRNA_2 + 8 GDP C10H12N5O11P2 + 24 H+ + 8 lys1_tRNA + 24 Phosphate + 8 rib_70. tl_term_b2131_8_rib_RF2_2, no gene assigned.
- RF1_mono + RF3_mono.GDP + Rrf_mono + rib_70_elo2_b2132_1_cplx <-> tl_term_b2132_1_rib_cplx. tl_term_b2132_1_rib1, no gene assigned.
- GTP C10H12N5O14P3 + 2 H2O + tl_term_b2132_1_rib_cplx -> EF-G.GDP + EF-Tu.GDP + RF1_mono_inact + RF3_mono.GDP_inact + Rrf_mono_inact + b2132 [aa] + b2132_mRNA_2 + GDP C10H12N5O11P2 + 3 H+ + leu1_tRNA + 3 Phosphate + rib_70. tl_term_b2132_1_rib2, no gene assigned.
- b2132_mRNA_2 -> b2132_mRNA_1 + b2132_min_slack + b2132_max_slack. b2132_CONV2, no gene assigned.
- RF2_mono + RF3_mono.GDP + Rrf_mono + rib_70_elo2_b2132_1_cplx <-> tl_term_b2132_1_rib_cplx2. tl_term_b2132_1_rib_RF2_1, no gene assigned.
- GTP C10H12N5O14P3 + 2 H2O + tl_term_b2132_1_rib_cplx2 -> EF-G.GDP + EF-Tu.GDP + RF2_mono_inact + RF3_mono.GDP_inact + Rrf_mono_inact + b2132 [aa] + b2132_mRNA_2 + GDP C10H12N5O11P2 + 3 H+ + leu1_tRNA + 3 Phosphate + rib_70. tl_term_b2132_1_rib_RF2_2, no gene assigned.
- 22 RF1_mono + 22 RF3_mono.GDP + 22 Rrf_mono + rib_70_elo2_b2132_22_cplx <-> tl_term_b2132_22_rib_cplx. tl_term_b2132_22_rib1, no gene assigned.
- 22 GTP C10H12N5O14P3 + 44 H2O + tl_term_b2132_22_rib_cplx -> 22 EF-G.GDP + 22 EF-Tu.GDP + 22 RF1_mono_inact + 22 RF3_mono.GDP_inact + 22 Rrf_mono_inact + 22 b2132 [aa] + b2132_mRNA_2 + 22 GDP C10H12N5O11P2 + 66 H+ + 22 leu1_tRNA + 66 Phosphate + 22 rib_70. tl_term_b2132_22_rib2, no gene assigned.
- 22 RF2_mono + 22 RF3_mono.GDP + 22 Rrf_mono + rib_70_elo2_b2132_22_cplx <-> tl_term_b2132_22_rib_cplx2. tl_term_b2132_22_rib_RF2_1, no gene assigned.
- 22 GTP C10H12N5O14P3 + 44 H2O + tl_term_b2132_22_rib_cplx2 -> 22 EF-G.GDP + 22 EF-Tu.GDP + 22 RF2_mono_inact + 22 RF3_mono.GDP_inact + 22 Rrf_mono_inact + 22 b2132 [aa] + b2132_mRNA_2 + 22 GDP C10H12N5O11P2 + 66 H+ + 22 leu1_tRNA + 66 Phosphate + 22 rib_70. tl_term_b2132_22_rib_RF2_2, no gene assigned.
- 45 RF1_mono + 45 RF3_mono.GDP + 45 Rrf_mono + rib_70_elo2_b2132_45_cplx <-> tl_term_b2132_45_rib_cplx. tl_term_b2132_45_rib1, no gene assigned.
- 45 GTP C10H12N5O14P3 + 90 H2O + tl_term_b2132_45_rib_cplx -> 45 EF-G.GDP + 45 EF-Tu.GDP + 45 RF1_mono_inact + 45 RF3_mono.GDP_inact + 45 Rrf_mono_inact + 45 b2132 [aa] + b2132_mRNA_2 + 45 GDP C10H12N5O11P2 + 135 H+ + 45 leu1_tRNA + 135 Phosphate + 45 rib_70. tl_term_b2132_45_rib2, no gene assigned.
- 45 RF2_mono + 45 RF3_mono.GDP + 45 Rrf_mono + rib_70_elo2_b2132_45_cplx <-> tl_term_b2132_45_rib_cplx2. tl_term_b2132_45_rib_RF2_1, no gene assigned.
- 45 GTP C10H12N5O14P3 + 90 H2O + tl_term_b2132_45_rib_cplx2 -> 45 EF-G.GDP + 45 EF-Tu.GDP + 45 RF2_mono_inact + 45 RF3_mono.GDP_inact + 45 Rrf_mono_inact + 45 b2132 [aa] + b2132_mRNA_2 + 45 GDP C10H12N5O11P2 + 135 H+ + 45 leu1_tRNA + 135 Phosphate + 45 rib_70. tl_term_b2132_45_rib_RF2_2, no gene assigned.
- 16 RF1_mono + 16 RF3_mono.GDP + 16 Rrf_mono + rib_70_elo2_b2133_16_cplx <-> tl_term_b2133_16_rib_cplx. tl_term_b2133_16_rib1, no gene assigned.
- 16 GTP C10H12N5O14P3 + 32 H2O + tl_term_b2133_16_rib_cplx -> 16 EF-G.GDP + 16 EF-Tu.GDP + 16 RF1_mono_inact + 16 RF3_mono.GDP_inact + 16 Rrf_mono_inact + 16 b2133 [aa] + b2133_mRNA_2 + 16 GDP C10H12N5O11P2 + 16 glu1_tRNA + 48 H+ + 48 Phosphate + 16 rib_70. tl_term_b2133_16_rib2, no gene assigned.
- b2133_mRNA_2 -> b2133_mRNA_1 + b2133_min_slack + b2133_max_slack. b2133_CONV2, no gene assigned.
- 16 RF2_mono + 16 RF3_mono.GDP + 16 Rrf_mono + rib_70_elo2_b2133_16_cplx <-> tl_term_b2133_16_rib_cplx2. tl_term_b2133_16_rib_RF2_1, no gene assigned.
- 16 GTP C10H12N5O14P3 + 32 H2O + tl_term_b2133_16_rib_cplx2 -> 16 EF-G.GDP + 16 EF-Tu.GDP + 16 RF2_mono_inact + 16 RF3_mono.GDP_inact + 16 Rrf_mono_inact + 16 b2133 [aa] + b2133_mRNA_2 + 16 GDP C10H12N5O11P2 + 16 glu1_tRNA + 48 H+ + 48 Phosphate + 16 rib_70. tl_term_b2133_16_rib_RF2_2, no gene assigned.
- RF1_mono + RF3_mono.GDP + Rrf_mono + rib_70_elo2_b2133_1_cplx <-> tl_term_b2133_1_rib_cplx. tl_term_b2133_1_rib1, no gene assigned.
- GTP C10H12N5O14P3 + 2 H2O + tl_term_b2133_1_rib_cplx -> EF-G.GDP + EF-Tu.GDP + RF1_mono_inact + RF3_mono.GDP_inact + Rrf_mono_inact + b2133 [aa] + b2133_mRNA_2 + GDP C10H12N5O11P2 + glu1_tRNA + 3 H+ + 3 Phosphate + rib_70. tl_term_b2133_1_rib2, no gene assigned.
- RF2_mono + RF3_mono.GDP + Rrf_mono + rib_70_elo2_b2133_1_cplx <-> tl_term_b2133_1_rib_cplx2. tl_term_b2133_1_rib_RF2_1, no gene assigned.
- GTP C10H12N5O14P3 + 2 H2O + tl_term_b2133_1_rib_cplx2 -> EF-G.GDP + EF-Tu.GDP + RF2_mono_inact + RF3_mono.GDP_inact + Rrf_mono_inact + b2133 [aa] + b2133_mRNA_2 + GDP C10H12N5O11P2 + glu1_tRNA + 3 H+ + 3 Phosphate + rib_70. tl_term_b2133_1_rib_RF2_2, no gene assigned.
- 33 RF1_mono + 33 RF3_mono.GDP + 33 Rrf_mono + rib_70_elo2_b2133_33_cplx <-> tl_term_b2133_33_rib_cplx. tl_term_b2133_33_rib1, no gene assigned.
- 33 GTP C10H12N5O14P3 + 66 H2O + tl_term_b2133_33_rib_cplx -> 33 EF-G.GDP + 33 EF-Tu.GDP + 33 RF1_mono_inact + 33 RF3_mono.GDP_inact + 33 Rrf_mono_inact + 33 b2133 [aa] + b2133_mRNA_2 + 33 GDP C10H12N5O11P2 + 33 glu1_tRNA + 99 H+ + 99 Phosphate + 33 rib_70. tl_term_b2133_33_rib2, no gene assigned.
- 33 RF2_mono + 33 RF3_mono.GDP + 33 Rrf_mono + rib_70_elo2_b2133_33_cplx <-> tl_term_b2133_33_rib_cplx2. tl_term_b2133_33_rib_RF2_1, no gene assigned.
- 33 GTP C10H12N5O14P3 + 66 H2O + tl_term_b2133_33_rib_cplx2 -> 33 EF-G.GDP + 33 EF-Tu.GDP + 33 RF2_mono_inact + 33 RF3_mono.GDP_inact + 33 Rrf_mono_inact + 33 b2133 [aa] + b2133_mRNA_2 + 33 GDP C10H12N5O11P2 + 33 glu1_tRNA + 99 H+ + 99 Phosphate + 33 rib_70. tl_term_b2133_33_rib_RF2_2, no gene assigned.
- 18 RF1_mono + 18 RF3_mono.GDP + 18 Rrf_mono + rib_70_elo2_b2134_18_cplx <-> tl_term_b2134_18_rib_cplx. tl_term_b2134_18_rib1, no gene assigned.
- 18 GTP C10H12N5O14P3 + 36 H2O + tl_term_b2134_18_rib_cplx -> 18 EF-G.GDP + 18 EF-Tu.GDP + 18 RF1_mono_inact + 18 RF3_mono.GDP_inact + 18 Rrf_mono_inact + 18 asp1_tRNA + 18 b2134 [aa] + b2134_mRNA_2 + 18 GDP C10H12N5O11P2 + 54 H+ + 54 Phosphate + 18 rib_70. tl_term_b2134_18_rib2, no gene assigned.
- b2134_mRNA_2 -> b2134_mRNA_1 + b2134_min_slack + b2134_max_slack. b2134_CONV2, no gene assigned.
- 18 RF2_mono + 18 RF3_mono.GDP + 18 Rrf_mono + rib_70_elo2_b2134_18_cplx <-> tl_term_b2134_18_rib_cplx2. tl_term_b2134_18_rib_RF2_1, no gene assigned.
- 18 GTP C10H12N5O14P3 + 36 H2O + tl_term_b2134_18_rib_cplx2 -> 18 EF-G.GDP + 18 EF-Tu.GDP + 18 RF2_mono_inact + 18 RF3_mono.GDP_inact + 18 Rrf_mono_inact + 18 asp1_tRNA + 18 b2134 [aa] + b2134_mRNA_2 + 18 GDP C10H12N5O11P2 + 54 H+ + 54 Phosphate + 18 rib_70. tl_term_b2134_18_rib_RF2_2, no gene assigned.
- RF1_mono + RF3_mono.GDP + Rrf_mono + rib_70_elo2_b2134_1_cplx <-> tl_term_b2134_1_rib_cplx. tl_term_b2134_1_rib1, no gene assigned.
- GTP C10H12N5O14P3 + 2 H2O + tl_term_b2134_1_rib_cplx -> EF-G.GDP + EF-Tu.GDP + RF1_mono_inact + RF3_mono.GDP_inact + Rrf_mono_inact + asp1_tRNA + b2134 [aa] + b2134_mRNA_2 + GDP C10H12N5O11P2 + 3 H+ + 3 Phosphate + rib_70. tl_term_b2134_1_rib2, no gene assigned.
- RF2_mono + RF3_mono.GDP + Rrf_mono + rib_70_elo2_b2134_1_cplx <-> tl_term_b2134_1_rib_cplx2. tl_term_b2134_1_rib_RF2_1, no gene assigned.
- GTP C10H12N5O14P3 + 2 H2O + tl_term_b2134_1_rib_cplx2 -> EF-G.GDP + EF-Tu.GDP + RF2_mono_inact + RF3_mono.GDP_inact + Rrf_mono_inact + asp1_tRNA + b2134 [aa] + b2134_mRNA_2 + GDP C10H12N5O11P2 + 3 H+ + 3 Phosphate + rib_70. tl_term_b2134_1_rib_RF2_2, no gene assigned.
- 9 RF1_mono + 9 RF3_mono.GDP + 9 Rrf_mono + rib_70_elo2_b2134_9_cplx <-> tl_term_b2134_9_rib_cplx. tl_term_b2134_9_rib1, no gene assigned.
- 9 GTP C10H12N5O14P3 + 18 H2O + tl_term_b2134_9_rib_cplx -> 9 EF-G.GDP + 9 EF-Tu.GDP + 9 RF1_mono_inact + 9 RF3_mono.GDP_inact + 9 Rrf_mono_inact + 9 asp1_tRNA + 9 b2134 [aa] + b2134_mRNA_2 + 9 GDP C10H12N5O11P2 + 27 H+ + 27 Phosphate + 9 rib_70. tl_term_b2134_9_rib2, no gene assigned.
- 9 RF2_mono + 9 RF3_mono.GDP + 9 Rrf_mono + rib_70_elo2_b2134_9_cplx <-> tl_term_b2134_9_rib_cplx2. tl_term_b2134_9_rib_RF2_1, no gene assigned.
- 9 GTP C10H12N5O14P3 + 18 H2O + tl_term_b2134_9_rib_cplx2 -> 9 EF-G.GDP + 9 EF-Tu.GDP + 9 RF2_mono_inact + 9 RF3_mono.GDP_inact + 9 Rrf_mono_inact + 9 asp1_tRNA + 9 b2134 [aa] + b2134_mRNA_2 + 9 GDP C10H12N5O11P2 + 27 H+ + 27 Phosphate + 9 rib_70. tl_term_b2134_9_rib_RF2_2, no gene assigned.
- 18 RF1_mono + 18 RF3_mono.GDP + 18 Rrf_mono + rib_70_elo2_b2140_18_cplx <-> tl_term_b2140_18_rib_cplx. tl_term_b2140_18_rib1, no gene assigned.